AGORA2 Blautia nov ERR2230110: Pyrimidine synthesis
Organism: Blautia nov ERR2230110
12 reactions and 18 genes.

1. Carbamoyl-Phosphate Synthase (Glutamine-Hydrolysing) (CBPS), EC 6.3.5.5
   2 ATP + L-glutamine + H2O + Bicarbonate => 2 ADP + Carbamoyl phosphate + L-glutamate + 2 H+ + phosphate  (cytosol)
   Genes: ERR2230110.contigs.RAST.CDS.819 and ERR2230110.contigs.RAST.CDS.820

2. aspartate carbamoyltransferase (ASPCT), EC 2.1.3.2
   L-aspartate + Carbamoyl phosphate => N-Carbamoyl-L-aspartate + H+ + phosphate  (cytosol)
   Genes: ERR2230110.contigs.RAST.CDS.2034 or ERR2230110.contigs.RAST.CDS.2035

3. Dihydroorotase (DHORTS), EC 3.5.2.3
   (S)-dihydroorotate + H2O <=> N-Carbamoyl-L-aspartate + H+  (cytosol)
   Genes: ERR2230110.contigs.RAST.CDS.2700

4. CTP Synthase (Glutamine) (CTPS2), EC 6.3.4.2
   ATP + L-glutamine + H2O + UTP => ADP + CTP + L-glutamate + 2 H+ + phosphate  (cytosol)
   Genes: ERR2230110.contigs.RAST.CDS.153

5. dihydoorotic acid dehydrogenase (quinone8) (DHORD2), EC 1.3.5.2
   (S)-dihydroorotate + Ubiquinone-8 => Orotate + Ubiquinol-8  (cytosol)
   Genes: ERR2230110.contigs.RAST.CDS.1503 and ERR2230110.contigs.RAST.CDS.1502

6. Orotidine-5-phosphate pyrophosphate phosphoribosyltransferase (OROTPT), EC 2.4.2.10
   Orotate + 5-Phospho-alpha-D-ribose 1-diphosphate => Orotidine 5-phosphate + Diphosphate  (cytosol)
   Genes: ERR2230110.contigs.RAST.CDS.1505

7. Orotidine-5-Phosphate Decarboxylase (OMPDC), EC 4.1.1.23
   H+ + Orotidine 5-phosphate => CO2 + UMP  (cytosol)
   Genes: ERR2230110.contigs.RAST.CDS.1501

8. dihydroorotic acid (menaquinone-8) (DHORD5), EC 1.3.5.2
   (S)-dihydroorotate + Menaquinone 8 => Menaquinol 8 + Orotate  (cytosol)
   Genes: ERR2230110.contigs.RAST.CDS.1503 and ERR2230110.contigs.RAST.CDS.1502

9. Uridine Kinase (ATP:Uridine) (URIK1), EC 2.7.1.213, 2.7.1.48
   ATP + Uridine => ADP + H+ + UMP  (cytosol)
   Genes: ERR2230110.contigs.RAST.CDS.2037

10. uridine kinase (GTP:Uridine) (URIK2), EC 2.7.1.48
   GTP + Uridine => GDP + H+ + UMP  (cytosol)
   Genes: ERR2230110.contigs.RAST.CDS.2037

11. uridine kinase (ITP:Uridine) (URIK3), EC 2.7.1.48
   ITP(3-) + Uridine => H+ + IDP(3-) + UMP  (cytosol)
   Genes: ERR2230110.contigs.RAST.CDS.2037

12. yUMP synthetase (YUMPS), EC 4.2.1.70
   alpha-D-Ribose 5-phosphate + uracil <=> H2O + Pseudouridine 5-phosphate  (cytosol)
   Genes: (ERR2230110.contigs.RAST.CDS.2017 and ERR2230110.contigs.RAST.CDS.2195) or unknown genes and ERR2230110.contigs.RAST.CDS.1446 and (ERR2230110.contigs.RAST.CDS.2088 or ERR2230110.contigs.RAST.CDS.3312 or ERR2230110.contigs.RAST.CDS.2704) and ERR2230110.contigs.RAST.CDS.3279)